One subsystem of AGORA2 Escherichia coli KTE42, a genome-scale metabolic model of Escherichia coli KTE42, version 2.01: 9 reactions and 10 genes.

reaction | equation | compartment | EC | gene rule | PMID
Ferrochelatase, Cytosol | Fe2+ + Protoporphyrin → 2 H+ + Protoheme | cytosol | - | WGE_RS16265 | -
Heme O synthase | Farnesyl diphosphate + H2O + Protoheme → Heme O + Diphosphate | cytosol | 2.5.1.- | WGE_RS16495 | -
glutamate-1-semialdehyde aminotransferase | L-Glutamate 1-semialdehyde ⇌ 5-Amino-4-oxopentanoate | cytosol | 5.4.3.8 | WGE_RS18075 | -
Porphobilinogen Synthase | 2 5-Amino-4-oxopentanoate → 2 H2O + H+ + Porphobilinogen | cytosol | 4.2.1.24 | WGE_RS16760 | -
Hydroxymethylbilane Synthase | H2O + 4 Porphobilinogen → Hydroxymethylbilane + 4 Ammonium | cytosol | 2.5.1.61, 4.3.1.8 | WGE_RS00240 | -
Uroporphyrinogen-Iii Synthase | Hydroxymethylbilane → H2O + Uroporphyrinogen III | cytosol | 4.2.1.75 | WGE_RS00245 or (WGE_RS16915 or WP_001275880.1) | -
Uroporphyrinogen Decarboxylase (Uroporphyrinogen Iii) | 4 H+ + Uroporphyrinogen III → 4 CO2 + Coproporphyrinogen III | cytosol | 4.1.1.37 | WGE_RS20830 | -
Coproporphyrinogen Oxidase (O2 Required) | Coproporphyrinogen III + 2 H+ + O2 → 2 CO2 + 2 H2O + Protoporphyrinogen IX | cytosol | 1.3.3.3 | WGE_RS06910 | -
uroporphyrinogen decarboxylase (uroporphyrinogen I) | UroporphyrinogenI + 4 H+ → 4 CO2 + Coproporphyrinogen I | cytosol | 4.1.1.37 | WGE_RS20830 | -

Genes: WGE_RS06910, WGE_RS16265, WGE_RS18075, WGE_RS16495, WGE_RS00240, WGE_RS16760, WGE_RS00245, WGE_RS16915, WP_001275880.1, WGE_RS20830

Subsystem: Heme synthesis